Pathway: Nitrogen metabolism - Limnohabitans sp. 103DPR2
KEGG pathway lim00910
Organism: Limnohabitans sp. 103DPR2 (Prokaryotes > Bacteria > Betaproteobacteria > Limnohabitans)
Derived from the reference map by orthology, which does not show that the pathway is active here.
Class: Metabolism > Energy metabolism

## Dissimilatory nitrate reduction, nitrate => ammonia (module M00530, partly present)
1) Nitrate => Nitrite. Nitrite + Acceptor + H2O <=> Nitrate + Reduced acceptor (R00798, EC 1.7.99.-). Catalysed by nitrate reductase / nitrite oxidoreductase, alpha subunit: narG (L103DPR2_02670); nitrate reductase / nitrite oxidoreductase, beta subunit: narH (L103DPR2_02671); nitrate reductase gamma subunit: narV (L103DPR2_02673). Alternatively: Nitrate + Hydroquinone <=> Nitrite + Quinone + H2O (R09497, EC 1.7.5.1). Catalysed by nitrate reductase / nitrite oxidoreductase, alpha subunit: narG; nitrate reductase / nitrite oxidoreductase, beta subunit: narH; nitrate reductase gamma subunit: narV.
2) Nitrite => Ammonia. Reaction R00787 or R05712. No gene is listed for this step.

## Further reactions
* Ammonia => L-Glutamine. ATP + L-Glutamate + Ammonia <=> ADP + Orthophosphate + L-Glutamine (R00253, EC 6.3.1.2). Catalysed by glutamine synthetase: glnA_1 (L103DPR2_01222), L103DPR2_01331, glnA_2 (L103DPR2_02722).
* L-Glutamate <=> Ammonia. L-Glutamate + NADP+ + H2O <=> 2-Oxoglutarate + Ammonia + NADPH + H+ (R00248, EC 1.4.1.13). Catalysed by glutamate synthase (NADPH) large chain: gltB_1 (L103DPR2_00722); glutamate synthase (NADPH) small chain: gltB_2 (L103DPR2_00723).
* L-Glutamine => L-Glutamate. 2 L-Glutamate + NADP+ <=> L-Glutamine + 2-Oxoglutarate + NADPH + H+ (R00114, EC 1.4.1.13). Catalysed by glutamate synthase (NADPH) large chain: gltB_1; glutamate synthase (NADPH) small chain: gltB_2.
* CO2 => HCO3-. HCO3- + H+ <=> CO2 + H2O (R10092, EC 4.2.1.1). Catalysed by carbonic anhydrase: can (L103DPR2_00032), cynT (L103DPR2_02675); carbonic anhydrase: cah (L103DPR2_00518).
* 2-Nitropropane => Nitrite. Ethylnitronate + Oxygen + Reduced FMN <=> Acetaldehyde + Nitrite + FMN + H2O (R00025, EC 1.13.12.16). Catalysed by nitronate monooxygenase: L103DPR2_00422, L103DPR2_01454, L103DPR2_02661.

## Other genes on the map
* narT (L103DPR2_02668): putative nitrate transporter NarT [K02575]
* narK (L103DPR2_02669): Nitrate/nitrite transporter NarK [K02575]
